A KEGG organism pathway
Organism: Magallana gigas (Pacific oyster) (Eukaryotes > Animals > other Protostomes > Mollusks)
Projected from a reference pathway through KEGG orthologs, so not all of it need apply to this organism.

Reaction sequence 1:
Step 1: D-Fructose 6-phosphate => D-Glucosamine 6-phosphate. L-Glutamine + D-Fructose 6-phosphate <=> L-Glutamate + D-Glucosamine 6-phosphate (R00768, EC 2.6.1.16). Catalysed by glutamine---fructose-6-phosphate transaminase (isomerizing): 105341700.
Step 2: D-Glucosamine 6-phosphate => N-Acetyl-D-glucosamine 6-phosphate. Acetyl-CoA + D-Glucosamine 6-phosphate <=> CoA + N-Acetyl-D-glucosamine 6-phosphate (R02058, EC 2.3.1.4). Catalysed by glucosamine-phosphate N-acetyltransferase: 105320207, 105323880.
Step 3: N-Acetyl-D-glucosamine 6-phosphate <=> N-Acetyl-alpha-D-glucosamine 1-phosphate (R08193, EC 5.4.2.3). Catalysed by phosphoacetylglucosamine mutase: 105345333.
Step 4: N-Acetyl-alpha-D-glucosamine 1-phosphate => UDP-N-acetyl-alpha-D-glucosamine. UTP + N-Acetyl-alpha-D-glucosamine 1-phosphate <=> Diphosphate + UDP-N-acetyl-alpha-D-glucosamine (R00416, EC 2.7.7.23). Catalysed by UDP-N-acetylglucosamine/UDP-N-acetylgalactosamine diphosphorylase: 105331206.

Reaction sequence 2:
Step 1: alpha-D-Glucose => alpha-D-Glucose 6-phosphate. ATP + alpha-D-Glucose <=> ADP + alpha-D-Glucose 6-phosphate (R01786, EC 2.7.1.1). Catalysed by hexokinase: 105317783, 105330845, 105346675.
Step 2: alpha-D-Glucose 6-phosphate => D-Glucose 1-phosphate. D-Glucose 1-phosphate <=> alpha-D-Glucose 6-phosphate (R00959, EC 5.4.2.2). Catalysed by phosphoglucomutase: 105348082, 117684867; phosphoglucomutase / phosphopentomutase: 105325277.
Step 3: D-Glucose 1-phosphate => UDP-glucose. UTP + D-Glucose 1-phosphate <=> Diphosphate + UDP-glucose (R00289, EC 2.7.7.9). Catalysed by UTP--glucose-1-phosphate uridylyltransferase: 105343883.

Reaction sequence 3:
Step 1: D-Mannose => D-Mannose 6-phosphate. ATP + D-Mannose <=> ADP + D-Mannose 6-phosphate (R01326, EC 2.7.1.1). Catalysed by hexokinase: 105317783, 105330845, 105346675.
Step 2: D-Mannose 6-phosphate <=> D-Mannose 1-phosphate (R01818, EC 5.4.2.8). Catalysed by phosphomannomutase: 105345097.
Step 3: D-Mannose 1-phosphate => GDP-mannose. GTP + D-Mannose 1-phosphate <=> Diphosphate + GDP-mannose (R00885, EC 2.7.7.13). Catalysed by mannose-1-phosphate guanylyltransferase: 105331955, 105338426.

Reaction sequence 4:
Step 1: alpha-D-Galactose => alpha-D-Galactose 1-phosphate. ATP + alpha-D-Galactose <=> ADP + alpha-D-Galactose 1-phosphate (R01092, EC 2.7.1.6). Catalysed by galactokinase: 105322218.
Step 2: alpha-D-Galactose 1-phosphate => UDP-alpha-D-galactose. UDP-glucose + alpha-D-Galactose 1-phosphate <=> D-Glucose 1-phosphate + UDP-alpha-D-galactose (R00955, EC 2.7.7.12). Catalysed by UDPglucose--hexose-1-phosphate uridylyltransferase: 105326607.

Reaction sequence 5:
Step 1: GDP-mannose => GDP-4-dehydro-6-deoxy-D-mannose. GDP-mannose <=> GDP-4-dehydro-6-deoxy-D-mannose + H2O (R00888, EC 4.2.1.47). Catalysed by GDPmannose 4,6-dehydratase: 105321095.
Step 2: GDP-4-dehydro-6-deoxy-D-mannose => GDP-L-fucose. GDP-L-fucose + NADP+ <=> GDP-4-dehydro-6-deoxy-D-mannose + NADPH + H+ (R05692, EC 1.1.1.271). Catalysed by GDP-L-fucose synthase: 105331139, 117691405.

Reaction sequence 6:
Step 1: L-Fucose => L-Fucose 1-phosphate. ATP + L-Fucose <=> ADP + L-Fucose 1-phosphate (R03161, EC 2.7.1.52). Catalysed by fucokinase: 105323794.
Step 2: L-Fucose 1-phosphate => GDP-L-fucose. GTP + L-Fucose 1-phosphate <=> Diphosphate + GDP-L-fucose (R01951, EC 2.7.7.30). Catalysed by fucose-1-phosphate guanylyltransferase: 105339002.

Reaction sequence 7 (genes listed for only part of it):
Step 1: UDP-glucose => UDP-glucuronate. UDP-glucose + H2O + 2 NAD+ <=> UDP-glucuronate + 2 NADH + 2 H+ (R00286, EC 1.1.1.22). Catalysed by UDPglucose 6-dehydrogenase: 105320318.
Step 2: UDP-glucuronate => UDP-D-xylose. UDP-glucuronate <=> UDP-D-xylose + CO2 (R01384, EC 4.1.1.35). Catalysed by UDP-glucuronate decarboxylase: 105347644, 117690042.
Step 3: UDP-D-xylose <=> UDP-L-arabinose. Reaction R01473. No gene is listed for this step.

Further reactions:
D-Fructose 6-phosphate <=> D-Mannose 6-phosphate. D-Mannose 6-phosphate <=> D-Fructose 6-phosphate (R00772, EC 5.3.1.8). Catalysed by mannose-6-phosphate isomerase: 105337494.
N-Acetyl-alpha-D-galactosamine 1-phosphate => UDP-N-acetyl-D-galactosamine. UTP + N-Acetyl-alpha-D-galactosamine 1-phosphate <=> Diphosphate + UDP-N-acetyl-D-galactosamine (R10183, EC 2.7.7.83). Catalysed by UDP-N-acetylglucosamine/UDP-N-acetylgalactosamine diphosphorylase: 105331206.
myo-Inositol => D-Glucuronate. myo-Inositol + Oxygen <=> D-Glucuronate + H2O (R01184, EC 1.13.99.1). Catalysed by inositol oxygenase: 105332136.
N-Acetyl-D-glucosamine => N-Acetyl-D-glucosamine 6-phosphate. ATP + N-Acetyl-D-glucosamine <=> ADP + N-Acetyl-D-glucosamine 6-phosphate (R01201, EC 2.7.1.59). Catalysed by N-acetylglucosamine kinase: 105340776.
UDP-glucose <=> UDP-alpha-D-galactose (R00291, EC 5.1.3.2). Catalysed by UDP-glucose 4-epimerase: 105321632.
alpha-D-Glucose 6-phosphate <=> D-Fructose 6-phosphate (R13199, EC 5.3.1.9). Catalysed by glucose-6-phosphate isomerase: 105332291, 136269563.
D-Fructose => D-Fructose 6-phosphate. ATP + D-Fructose <=> ADP + D-Fructose 6-phosphate (R00760, EC 2.7.1.1). Catalysed by hexokinase: 105317783, 105330845, 105346675.
D-Glucosamine => D-Glucosamine 6-phosphate. ATP + D-Glucosamine <=> ADP + D-Glucosamine 6-phosphate (R01961, EC 2.7.1.1). Catalysed by hexokinase: 105317783, 105330845, 105346675.
N-Acetyl-D-galactosamine => N-Acetyl-alpha-D-galactosamine 1-phosphate. N-Acetyl-D-galactosamine + ATP <=> N-Acetyl-alpha-D-galactosamine 1-phosphate + ADP (R08967, EC 2.7.1.157). Catalysed by N-acetylgalactosamine kinase: 105327634.

Name of this pathway: Biosynthesis of nucleotide sugars - Magallana gigas (Pacific oyster)
KEGG pathway crg01250
Class: Pathway map

Modules complete in this genome:
UDP-Glc biosynthesis, Glc => UDP-Glc (M00549)
UDP-Gal biosynthesis, Gal => UDP-Gal (M00554)
UDP-GlcNAc biosynthesis, eukaryotes, Fru-6P => UDP-GlcNAc (M00892)
GDP-L-Fuc biosynthesis, GDP-Man => GDP-L-Fuc (M01016)
UDP-GlcNAc biosynthesis, GlcNAc => UDP-GlcNAc (M01003)
GDP-Man biosynthesis, Man => GDP-Man (M01015)
GDP-L-Fuc biosynthesis, L-Fuc => GDP-L-Fuc (M01001)
GDP-Man biosynthesis, Fru-6P => GDP-Man (M01000)
